A KEGG organism pathway
Organism: Aquimarina sp. AD1 (Prokaryotes > Bacteria > Bacteroidota > Aquimarina)
The steps and any description are KEGG's general ones. This genome's genes are matched to them by orthology.

Reaction sequence 1:
(1) Chorismate => Anthranilate. Chorismate + Ammonia <=> Anthranilate + Pyruvate + H2O (R00985, EC 4.1.3.27). Catalysed by anthranilate synthase component I: D1815_10880; anthranilate synthase component II: D1815_10885. Alternatively: Chorismate + L-Glutamine <=> Anthranilate + Pyruvate + L-Glutamate (R00986, EC 4.1.3.27). Catalysed by anthranilate synthase component I: D1815_10880; anthranilate synthase component II: D1815_10885.
(2) Anthranilate <=> N-(5-Phospho-D-ribosyl)anthranilate. N-(5-Phospho-D-ribosyl)anthranilate + Diphosphate <=> Anthranilate + 5-Phospho-alpha-D-ribose 1-diphosphate (R01073, EC 2.4.2.18). Catalysed by anthranilate phosphoribosyltransferase: trpD (D1815_10890).
(3) N-(5-Phospho-D-ribosyl)anthranilate <=> 1-(2-Carboxyphenylamino)-1-deoxy-D-ribulose 5-phosphate (R03509, EC 5.3.1.24). Catalysed by phosphoribosylanthranilate isomerase: D1815_10900.
(4) 1-(2-Carboxyphenylamino)-1-deoxy-D-ribulose 5-phosphate <=> Indoleglycerol phosphate. 1-(2-Carboxyphenylamino)-1-deoxy-D-ribulose 5-phosphate <=> Indoleglycerol phosphate + CO2 + H2O (R03508, EC 4.1.1.48). Catalysed by indole-3-glycerol phosphate synthase: trpC (D1815_10895).
(5) Indoleglycerol phosphate <=> L-Tryptophan. L-Serine + Indoleglycerol phosphate <=> L-Tryptophan + D-Glyceraldehyde 3-phosphate + H2O (R02722, EC 4.2.1.20). Catalysed by tryptophan synthase alpha chain: D1815_10910; tryptophan synthase beta chain: trpB (D1815_10905).

Reaction sequence 2 (genes listed for only part of it):
(1) Phosphoenolpyruvate + D-Erythrose 4-phosphate => 2-Dehydro-3-deoxy-D-arabino-heptonate 7-phosphate. Reaction R01826. No gene is listed for this step.
(2) 2-Dehydro-3-deoxy-D-arabino-heptonate 7-phosphate => 3-Dehydroquinate. 2-Dehydro-3-deoxy-D-arabino-heptonate 7-phosphate <=> 3-Dehydroquinate + Orthophosphate (R03083, EC 4.2.3.4). Catalysed by 3-dehydroquinate synthase: aroB (D1815_04245).
(3) 3-Dehydroquinate <=> 3-Dehydroshikimate. 3-Dehydroquinate <=> 3-Dehydroshikimate + H2O (R03084, EC 4.2.1.10). Catalysed by 3-dehydroquinate dehydratase II: aroQ (D1815_06135).
(4) 3-Dehydroshikimate <=> Shikimate. Reaction R02413. No gene is listed for this step.
(5) Shikimate => Shikimate 3-phosphate. ATP + Shikimate <=> ADP + Shikimate 3-phosphate (R02412, EC 2.7.1.71). Catalysed by shikimate kinase: D1815_09715.
(6) Shikimate 3-phosphate <=> 5-O-(1-Carboxyvinyl)-3-phosphoshikimate. Phosphoenolpyruvate + Shikimate 3-phosphate <=> Orthophosphate + 5-O-(1-Carboxyvinyl)-3-phosphoshikimate (R03460, EC 2.5.1.19). Catalysed by 3-phosphoshikimate 1-carboxyvinyltransferase: D1815_20730.
(7) 5-O-(1-Carboxyvinyl)-3-phosphoshikimate => Chorismate. 5-O-(1-Carboxyvinyl)-3-phosphoshikimate <=> Chorismate + Orthophosphate (R01714, EC 4.2.3.5). Catalysed by chorismate synthase: D1815_06455.

Reaction sequence 3:
(1) Chorismate <=> Prephenate (R01715, EC 5.4.99.5). Catalysed by chorismate mutase: D1815_20705.
(2) Prephenate => Phenylpyruvate. Prephenate <=> Phenylpyruvate + H2O + CO2 (R01373, EC 4.2.1.51). Catalysed by prephenate dehydratase: D1815_20690.
(3) Phenylpyruvate <=> L-Phenylalanine. L-Phenylalanine + 2-Oxoglutarate <=> Phenylpyruvate + L-Glutamate (R00694, EC 2.6.1.1, 2.6.1.9). Catalysed by aspartate aminotransferase: D1815_11175, D1815_21760; histidinol-phosphate aminotransferase: D1815_06460, hisC (D1815_06735).

Reaction sequence 4:
(1) Chorismate <=> Prephenate. Reaction R01715 (D1815_20705), as in step 1 of reaction sequence 3.
(2) Prephenate <=> 3-(4-Hydroxyphenyl)pyruvate. Prephenate + NAD+ <=> 3-(4-Hydroxyphenyl)pyruvate + CO2 + NADH + H+ (R01728, EC 1.3.1.12). Catalysed by prephenate dehydrogenase: D1815_20700.
(3) 3-(4-Hydroxyphenyl)pyruvate <=> L-Tyrosine. L-Tyrosine + 2-Oxoglutarate <=> 3-(4-Hydroxyphenyl)pyruvate + L-Glutamate (R00734, EC 2.6.1.1, 2.6.1.9). Catalysed by aspartate aminotransferase: D1815_11175, D1815_21760; histidinol-phosphate aminotransferase: D1815_06460, hisC.

Further reactions:
- L-Arogenate => L-Phenylalanine. L-Arogenate <=> L-Phenylalanine + H2O + CO2 (R00691, EC 4.2.1.51). Catalysed by prephenate dehydratase: D1815_20690.
- Indoleglycerol phosphate <=> Indole. Indoleglycerol phosphate <=> Indole + D-Glyceraldehyde 3-phosphate (R02340, EC 4.2.1.20). Catalysed by tryptophan synthase alpha chain: D1815_10910; tryptophan synthase beta chain: trpB.
- Indole => L-Tryptophan. L-Serine + Indole <=> L-Tryptophan + H2O (R00674, EC 4.2.1.20). Catalysed by tryptophan synthase alpha chain: D1815_10910; tryptophan synthase beta chain: trpB.
- L-Phenylalanine => L-Tyrosine. Tetrahydrobiopterin + L-Phenylalanine + Oxygen <=> Dihydrobiopterin + L-Tyrosine + H2O (R01795, EC 1.14.16.1). Catalysed by phenylalanine-4-hydroxylase: D1815_13300.

Name of this pathway: Phenylalanine, tyrosine and tryptophan biosynthesis - Aquimarina sp. AD1
KEGG pathway aqa00400
Class: Metabolism > Amino acid metabolism

Modules complete in this genome:
- Tryptophan biosynthesis, chorismate => tryptophan (M00023)
